One subsystem of Path2Models BMID000000141723, a genome-scale metabolic model of Neisseria gonorrhoeae (strain NCCP11945): 21 reactions and 16 genes.
The model assigns no subsystems; reactions are grouped by the KEGG pathway of their KEGG reaction, so a group may be only a fragment of its pathway. Arrows are two-way because the pipeline did not curate directions.

reaction | equation | compartment | EC | gene rule | PMID
dihydrofolate:NAD+ oxidoreductase | H(+) + NADH(2-) + folate <-> dihydrofolate(2-) + NAD(+) | intracellular | 1.5.1.3 | NGK_2087 | -
5,6,7,8-tetrahydrofolate:NAD+ oxidoreductase | H(+) + NADH(2-) + dihydrofolate(2-) <-> (6S)-5,6,7,8-tetrahydrofolate + NAD(+) | intracellular | 1.5.1.3 | NGK_2087 | -
5,6,7,8-tetrahydrofolate:NAD+ oxidoreductase | 2 H(+) + 2 NADH(2-) + folate <-> (6S)-5,6,7,8-tetrahydrofolate + 2 NAD(+) | intracellular | 1.5.1.3 | NGK_2087 | -
5,6,7,8-tetrahydrofolate:NADP+ oxidoreductase | H(+) + dihydrofolate(2-) + NADPH <-> NADP(+) + (6S)-5,6,7,8-tetrahydrofolate | intracellular | 1.5.1.3 | NGK_2087 or MetaCyc_GJ73_1622_MONOMER | -
dihydrofolate:NADP+ oxidoreductase | H(+) + NADPH + folate <-> dihydrofolate(2-) + NADP(+) | intracellular | 1.5.1.3 | NGK_2087 | -
7,8-dihydropteroate:L-glutamate ligase (ADP-forming) | H(+) + dihydrofolate(2-) + ADP + phosphate <-> ATP + L-glutamate + 7,8-dihydropteroate | intracellular | 6.3.2.12, 6.3.2.17 | NGK_0409 or MetaCyc_GJ73_420_MONOMER | -
2-amino-4-hydroxy-6-hydroxymethyl-7,8-dihydropteridine-diphosphate:4-aminobenzoate 2-amino-4-hydroxydihydropteridine-6-methenyltransferase | 2-Amino-4-hydroxy-6-hydroxymethyl-7,8-dihydropteridine diphosphate + 4-aminobenzoate <-> diphosphate(3-) + 7,8-dihydropteroate | intracellular | 2.5.1.15 | NGK_1569 | -
2-amino-4-hydroxy-6-hydroxymethyl-7,8-dihydropteridine:4-aminobenzoate 2-amino-4-hydroxydihydropteridine-6-methenyltransferase | H2O + 7,8-dihydropteroate <-> 4-aminobenzoate + 2-amino-6-(hydroxymethyl)-7,8-dihydropteridin-4-ol | intracellular | 2.5.1.15 | NGK_1569 | -
ATP:2-amino-4-hydroxy-6-hydroxymethyl-7,8-dihydropteridine 6'-pyrophosphotransferase | H(+) + 2-Amino-4-hydroxy-6-hydroxymethyl-7,8-dihydropteridine diphosphate + AMP <-> ATP + 2-amino-6-(hydroxymethyl)-7,8-dihydropteridin-4-ol | intracellular | 2.7.6.3 | NGK_0474 or MetaCyc_GJ73_488_MONOMER | -
2-amino-4-hydroxy-6-(D-erythro-1,2,3-trihydroxypropyl)-7,8-dihydropteridine glycolaldehyde-lyase | 7,8-dihydroneopterin <-> glycolaldehyde + 2-amino-6-(hydroxymethyl)-7,8-dihydropteridin-4-ol | intracellular | 4.1.2.25 | NGK_0949 or MetaCyc_GJ73_971_MONOMER | -
4-amino-4-deoxychorismate pyruvate-lyase | H(+) + pyruvate + 4-aminobenzoate <-> 4-amino-4-deoxychorismate(1-) | intracellular | 4.1.3.38 | NGK_2583 or MetaCyc_GJ73_2656_MONOMER | -
chorismate:L-glutamine aminotransferase | chorismate(2-) + L-glutamine zwitterion <-> 4-amino-4-deoxychorismate(1-) + L-glutamate | intracellular | 2.6.1.85 | NGK_2583 or MetaCyc_GJ73_2656_MONOMER | -
Tetrahydrofolyl-[Glu](n):L-glutamate gamma-ligase (ADP-forming) | Tetrahydrofolyl-[Glu](n) + ATP + L-glutamate <-> Tetrahydrofolyl-[Glu](n) + ADP + phosphate | intracellular | 6.3.2.17 | NGK_0409 | -
Tetrahydrofolate:L-glutamate gamma-ligase (ADP-forming) | ATP + (6S)-5,6,7,8-tetrahydrofolate + L-glutamate <-> a tetrahydrofolate-glutamate + ADP + phosphate | intracellular | 6.3.2.17 | NGK_0409 | -
R04638 | H2O + 7,8-dihydroneopterin 3'-triphosphate(4-) <-> H(+) + diphosphate(3-) + 7,8-dihydroneopterin 3'-phosphate(2-) | intracellular | 3.6.1.-, 3.6.1.n4 | - | -
R04621 | phosphate + 7,8-dihydroneopterin <-> 7,8-dihydroneopterin 3'-phosphate(2-) + H2O | intracellular | 3.6.1.- | - | -
5,6,7,8-tetrahydrofolate:NADP+ oxidoreductase | 2 H(+) + 2 NADPH + folate <-> 2 NADP(+) + (6S)-5,6,7,8-tetrahydrofolate | intracellular | 1.5.1.3 | NGK_2087 | -
7-aminomethyl-7-carbaguanine:NADP+ oxidoreductase | 3 H(+) + 7-cyano-7-deazaguanine + 2 NADPH <-> 7-ammoniomethyl-7-deazaguanine + 2 NADP(+) | intracellular | 1.7.1.13 | NGK_2073 or MetaCyc_GJ73_2116_MONOMER | -
7-carboxy-7-carbaguanine:ammonia ligase (ADP-forming) | H(+) + H2O + 7-cyano-7-deazaguanine + ADP + phosphate <-> NH4(+) + ATP + 7-carboxy-7-deazaguanine | intracellular | 6.3.4.20 | NGK_0175 | -
2-amino-4-hydroxy-6-(erythro-1,2,3-trihydroxypropyl) dihydropteridine triphosphate lyase | H(+) + triphosphate(4-) + 6-pyruvoyl-5,6,7,8-tetrahydropterin <-> H(+) + 7,8-dihydroneopterin 3'-triphosphate(4-) | intracellular | 4.2.3.12 | NGK_0177 or MetaCyc_GJ73_179_MONOMER | -
7,8-dihydroneopterin 3'-triphosphate acetaldehyde-lyase (6-carboxy-5,6,7,8-tetrahydropterin and triphosphate-forming) | H(+) + H2O + 7,8-dihydroneopterin 3'-triphosphate(4-) <-> 2 H(+) + 6-carboxy-5,6,7,8-tetrahydropterin + triphosphate(4-) + acetaldehyde | intracellular | 4.1.2.50 | NGK_0177 | -

Genes: NGK_2087, MetaCyc_GJ73_1622_MONOMER, NGK_2583, MetaCyc_GJ73_2656_MONOMER, NGK_0409, MetaCyc_GJ73_420_MONOMER, NGK_1569, NGK_0474, MetaCyc_GJ73_488_MONOMER, NGK_0949, MetaCyc_GJ73_971_MONOMER, NGK_0177, MetaCyc_GJ73_179_MONOMER, NGK_0175, NGK_2073, MetaCyc_GJ73_2116_MONOMER

Subsystem: Folate biosynthesis